A KEGG organism pathway
Organism: Streptomyces sp. Go40/10 (Prokaryotes > Bacteria > Actinomycetota > Streptomyces)
Derived from the reference map by orthology, which does not show that the pathway is active here.
Only part of this genome's gene assignments is listed here.

Reactions
- 5-Fluoromuconolactone => 2-Maleylacetate. 5-Fluoromuconolactone + H2O <=> 2-Maleylacetate + Hydrofluoric acid (R08120, EC 3.1.1.45). Catalysed by carboxymethylenebutenolidase: KBP30_37670.
- 4-Fluoromuconolactone => 2-Maleylacetate. 4-Fluoromuconolactone + H2O <=> 2-Maleylacetate + Hydrofluoric acid (R08121, EC 3.1.1.45). Catalysed by carboxymethylenebutenolidase: KBP30_37670.

The pathway described above: Fluorobenzoate degradation - Streptomyces sp. Go40/10
KEGG pathway stgo00364
Class: Metabolism > Xenobiotics biodegradation and metabolism
